One subsystem of Path2Models BMID000000142573, a genome-scale metabolic model of Faecalibacterium prausnitzii L2-6: 30 reactions and 19 genes.
The model assigns no subsystems; reactions are grouped by the KEGG pathway of their KEGG reaction, so a group may be only a fragment of its pathway. Arrows are two-way because the pipeline did not curate directions.

1. Bilirubin beta-diglucuronide glucuronosohydrolase, EC 1.-.-.-, 3.2.1.31
   bis(beta-glucosyluronate)bilirubin + 2 H2O + 3 AH2 <-> 2 D-glucopyranuronate + 3 an oxidized electron acceptor + D-Urobilinogen  (intracellular)
   Genes: FP2_29940

2. Fe(II):oxygen oxidoreductase, EC 1.16.3.1
   4 H(+) + 4 Fe(2+) + dioxygen <-> 4 Fe(3+) + 2 H2O  (intracellular)
   Genes: FP2_23560

3. Uroporphyrinogen-III carboxy-lyase, EC 4.1.1.37
   4 H(+) + uroporphyrinogen III(8-) <-> 4 CO(2) + coproporphyrinogen III(4-)  (intracellular)
   Genes: FP2_27950

4. coproporphyrinogen-III:S-adenosyl-L-methionine oxidoreductase(decarboxylating), EC 1.3.99.22
   2 CO(2) + 2 5'-deoxyadenosine + protoporphyrinogen(2-) + 2 L-methionine zwitterion <-> 2 S-adenosyl-L-methionine + coproporphyrinogen III(4-)  (intracellular)
   Genes: FP2_10040 or FP2_30510

5. S-adenosyl-L-methionine:cobalt-factor-II C20-methyltransferase, EC 2.1.1.151
   H(+) + S-adenosyl-L-homocysteine + cobalt-factor III <-> S-adenosyl-L-methionine + cobalt-sirohydrochlorin  (intracellular)
   Genes: FP2_02780

6. R05809, EC 2.1.1.131
   S-adenosyl-L-homocysteine + cobalt-precorrin 4 <-> S-adenosyl-L-methionine + cobalt-precorrin 3  (intracellular)
   Genes: FP2_02810

7. cobalt-precorrin-4 methyltransferase, EC 2.1.1.133
   H(+) + S-adenosyl-L-homocysteine + cobalt-precorrin 5 <-> S-adenosyl-L-methionine + cobalt-precorrin 4  (intracellular)
   Genes: FP2_02790

8. S-adenosyl-L-methionine:precorrin-4 C20-methyltransferase, EC 2.1.1.130
   H(+) + precorrin-3A(7-) + S-adenosyl-L-homocysteine <-> S-adenosyl-L-methionine + dihydrosirohydrochlorin  (intracellular)
   Genes: FP2_02780

9. S-adenosyl-L-methionine:precorrin-3B C17-methyltransferase, EC 2.1.1.131
   2 H(+) + precorrin-4(8-) + S-adenosyl-L-homocysteine <-> precorrin-3B(7-) + S-adenosyl-L-methionine  (intracellular)
   Genes: FP2_02810

10. S-adenosyl-L-methionine:precorrin-4 C11 methyltransferase, EC 2.1.1.133
   H(+) + precorrin-5(8-) + S-adenosyl-L-homocysteine <-> precorrin-4(8-) + S-adenosyl-L-methionine  (intracellular)
   Genes: FP2_02790

11. S-Adenosyl-L-methionine:1-precorrin-6Y C5,15-methyltransferase (C-12-decarboxylating), EC 2.1.1.132
   2 H(+) + CO(2) + precorrin-8X(7-) + 2 S-adenosyl-L-homocysteine <-> 2 S-adenosyl-L-methionine + precorrin-6B  (intracellular)
   Genes: FP2_02830

12. S-adenosyl-L-methionine:cobalt-precorrin-5B (C1)-methyltransferase, EC 2.1.1.195
   2 H(+) + S-adenosyl-L-homocysteine + cobalt-precorrin-6A <-> S-adenosyl-L-methionine + Cobalt-precorrin 5B  (intracellular)
   Genes: FP2_02770

13. precorrin-6Y:NADP+ oxidoreductase, EC 1.3.1.54
   H(+) + H(+) + precorrin-6A + NADPH <-> NADP(+) + precorrin-6B  (intracellular)
   Genes: FP2_02820

14. R05812, EC 1.3.1.54
   H(+) + cobalt-precorrin-6A + NADPH <-> NADP(+) + cobalt-dihydro-precorrin 6  (intracellular)
   Genes: FP2_02820

15. Coproporphyrinogen:oxygen oxidoreductase(decarboxylating), EC 1.3.3.3
   2 H(+) + dioxygen + coproporphyrinogen III(4-) <-> 2 CO(2) + 2 H2O + protoporphyrinogen(2-)  (intracellular)
   Genes: FP2_10040 or FP2_30510

16. Uroporphyrinogen I carboxy-lyase, EC 4.1.1.37
   4 H(+) + uroporphyrinogen I <-> 4 CO(2) + coproporphyrinogen I  (intracellular)
   Genes: FP2_27950

17. L-threonine-O-3-phosphate carboxy-lyase, EC 4.1.1.81
   H(+) + O-phosphonato-L-threonine(2-) <-> CO(2) + (R)-1-ammoniopropan-2-yl phosphate(1-)  (intracellular)
   Genes: FP2_02910

18. adenosylcobyric acid:(R)-1-aminopropan-2-yl phosphate ligase, EC 6.3.1.10
   H(+) + ADP + adenosylcobinamide phosphate(1-) + phosphate <-> (R)-1-ammoniopropan-2-yl phosphate(1-) + ATP + adenosylcobyrate  (intracellular)
   Genes: FP2_02900

19. R05225, EC 6.3.5.10
   4 H(+) + 4 ADP + adenosylcobyrate + 4 L-glutamate + 4 phosphate <-> adenosylcob(III)yrinate a,c-diamide + 4 H2O + 4 ATP + 4 L-glutamine zwitterion  (intracellular)
   Genes: FP2_02920

20. ATP:cob(I)yrinic acid-a,c-diamide Cobeta-adenosyltransferase, EC 2.5.1.17
   H(+) + ATP + Cob(I)yrinate a,c diamide <-> adenosylcob(III)yrinate a,c-diamide + triphosphate(4-)  (intracellular)
   Genes: FP2_02930

21. ATP:cobinamide Cobeta-adenosyltransferase, EC 2.5.1.17
   H(+) + cob(I)inamide + ATP <-> triphosphate(4-) + adenosylcobinamide  (intracellular)
   Genes: FP2_02930

22. R05221, EC 2.7.1.156
   H(+) + ADP + adenosylcobinamide phosphate(1-) <-> ATP + adenosylcobinamide  (intracellular)
   Genes: FP2_02860

23. R06558, EC 2.7.1.156
   H(+) + GTP + adenosylcobinamide <-> H(+) + GDP(2-) + adenosylcobinamide phosphate(1-)  (intracellular)
   Genes: FP2_02860

24. R05222, EC 2.7.7.62
   H(+) + GTP + adenosylcobinamide phosphate(1-) <-> diphosphate(3-) + adenosylcobinamide-GDP  (intracellular)
   Genes: FP2_02860

25. L-glutamate:tRNA(Glu) ligase (AMP-forming), EC 6.1.1.17, 6.1.1.24
   ATP + L-glutamate + tRNA(Glu) <-> diphosphate(3-) + AMP + L-glutamyl-tRNA(Glu)  (intracellular)
   Genes: FP2_11380

26. adenosylcobyric acid:(R)-1-aminopropan-2-ol ligase (ADP-forming), EC 6.3.1.10
   H(+) + adenosylcobinamide + ADP + phosphate <-> (2R)-2-hydroxypropylammonium + ATP + adenosylcobyrate  (intracellular)
   Genes: FP2_02900

27. adenosylcobinamide amidohydrolase, EC 3.5.1.90
   H2O + adenosylcobinamide <-> (2R)-2-hydroxypropylammonium + adenosylcobyrate  (intracellular)
   Genes: FP2_02900

28. R05224, EC 6.3.5.9
   2 H2O + 2 ATP + 2 L-glutamine zwitterion + hydrogenobyrinate <-> 2 H(+) + 2 ADP + 2 L-glutamate + 2 phosphate + hydrogenobyrinate a,c-diamide  (intracellular)
   Genes: FP2_02840

29. cobyrinate:L-glutamine amido-ligase (ADP-forming), EC 6.3.5.11
   2 H(+) + 2 ADP + 2 L-glutamate + 2 phosphate + cob(II)yrinic acid a,c diamide(4-) <-> cob(II)yrinate(6-) + 2 H2O + 2 ATP + 2 L-glutamine zwitterion  (intracellular)
   Genes: FP2_02840

30. Nicotinate-nucleotide:dimethylbenzimidazole phospho-D-ribosyltransferase, EC 2.4.2.21
   H(+) + alpha-ribazole 5'-phosphate(2-) + nicotinate <-> 5,6-dimethylbenzimidazole + nicotinate beta-D-ribonucleotide  (intracellular)
   Genes: FP2_02850

Genes: FP2_10040, FP2_30510, FP2_29940, FP2_23560, FP2_27950, FP2_11380, FP2_02780, FP2_02810, FP2_02790, FP2_02820, FP2_02840, FP2_02930, FP2_02920, FP2_02860, FP2_02910, FP2_02850, FP2_02900, FP2_02830, FP2_02770

Subsystem: Porphyrin and chlorophyll metabolism